One subsystem of AGORA2 Lysinibacillus fusiformis ZB2, a genome-scale metabolic model of Lysinibacillus fusiformis ZB2, version 2.01: 185 reactions and 211 genes (part 2 of 2).
Reactions are grouped by the subsystem they have in other AGORA2 strains.

90. Glycyl-L-glutamine transport via ABC system
   ATP [cytoplasm] + Glycyl-L-glutamine [extracellular] + H2O [cytoplasm] -> ADP [cytoplasm] + Glycyl-L-glutamine [cytoplasm] + H+ [cytoplasm] + phosphate [cytoplasm]
   Genes: g.25748.CDS.716 or g.25748.CDS.4026 or g.25748.CDS.2308 or g.25748.CDS.3529 or g.25748.CDS.2945 or g.25748.CDS.951 or g.25748.CDS.2048 or g.25748.CDS.1514 or g.25748.CDS.3806 or g.25748.CDS.2295 or g.25748.CDS.1468 or g.25748.CDS.4304 or g.25748.CDS.2957 or g.25748.CDS.3849 or g.25748.CDS.2848 or g.25748.CDS.2292 or g.25748.CDS.4527 or g.25748.CDS.4506 or g.25748.CDS.3118 or g.25748.CDS.1652 or g.25748.CDS.2225 or g.25748.CDS.835 or g.25748.CDS.2196 or g.25748.CDS.827 or g.25748.CDS.3855 or g.25748.CDS.4049 or g.25748.CDS.903 or g.25748.CDS.2846 or g.25748.CDS.2195 or g.25748.CDS.2403 or g.25748.CDS.1627 or g.25748.CDS.3481 or g.25748.CDS.4032 or g.25748.CDS.2603 or g.25748.CDS.3827

91. Glycyl-L-glutamate transport via ABC system
   ATP [cytoplasm] + Glycyl-L-glutamate [extracellular] + H2O [cytoplasm] -> ADP [cytoplasm] + Glycyl-L-glutamate [cytoplasm] + H+ [cytoplasm] + phosphate [cytoplasm]
   Genes: g.25748.CDS.1514 or g.25748.CDS.3806 or g.25748.CDS.2295 or g.25748.CDS.716 or g.25748.CDS.4026 or g.25748.CDS.2308 or g.25748.CDS.2945 or g.25748.CDS.3529 or g.25748.CDS.951 or g.25748.CDS.2048 or g.25748.CDS.3849 or g.25748.CDS.4304 or g.25748.CDS.2957 or g.25748.CDS.1468 or g.25748.CDS.835 or g.25748.CDS.2196 or g.25748.CDS.827 or g.25748.CDS.3855 or g.25748.CDS.2848 or g.25748.CDS.2292 or g.25748.CDS.4527 or g.25748.CDS.4506 or g.25748.CDS.3118 or g.25748.CDS.1652 or g.25748.CDS.2225 or g.25748.CDS.903 or g.25748.CDS.4049 or g.25748.CDS.2403 or g.25748.CDS.2195 or g.25748.CDS.2846 or g.25748.CDS.4032 or g.25748.CDS.2603 or g.25748.CDS.3827 or g.25748.CDS.1627 or g.25748.CDS.3481

92. Transport of Glycylleucine by the Apical Pept1 Amino Acid Transporters
   Glycylleucine [extracellular] + H+ [extracellular] -> Glycylleucine [cytoplasm] + H+ [cytoplasm]
   Genes: g.25748.CDS.716 or g.25748.CDS.4026 or g.25748.CDS.2308 or g.25748.CDS.2945 or g.25748.CDS.3529 or g.25748.CDS.951 or g.25748.CDS.2048 or g.25748.CDS.1514 or g.25748.CDS.3806 or g.25748.CDS.2295 or g.25748.CDS.1468 or g.25748.CDS.3849 or g.25748.CDS.4304 or g.25748.CDS.2957 or g.25748.CDS.2848 or g.25748.CDS.2292 or g.25748.CDS.4527 or g.25748.CDS.2225 or g.25748.CDS.1652 or g.25748.CDS.4506 or g.25748.CDS.3118 or g.25748.CDS.2196 or g.25748.CDS.835 or g.25748.CDS.3855 or g.25748.CDS.827 or g.25748.CDS.903 or g.25748.CDS.4049 or g.25748.CDS.2403 or g.25748.CDS.2195 or g.25748.CDS.2846 or g.25748.CDS.2603 or g.25748.CDS.4032 or g.25748.CDS.3827 or g.25748.CDS.1627 or g.25748.CDS.3481

93. Glycyl-L-methionine transport via ABC system
   ATP [cytoplasm] + Glycyl-L-methionine [extracellular] + H2O [cytoplasm] -> ADP [cytoplasm] + Glycyl-L-methionine [cytoplasm] + H+ [cytoplasm] + phosphate [cytoplasm]
   Genes: g.25748.CDS.716 or g.25748.CDS.2308 or g.25748.CDS.4026 or g.25748.CDS.951 or g.25748.CDS.3529 or g.25748.CDS.2945 or g.25748.CDS.2048 or g.25748.CDS.1514 or g.25748.CDS.3806 or g.25748.CDS.2295 or g.25748.CDS.1468 or g.25748.CDS.3849 or g.25748.CDS.4304 or g.25748.CDS.2957 or g.25748.CDS.3855 or g.25748.CDS.827 or g.25748.CDS.2196 or g.25748.CDS.835 or g.25748.CDS.1652 or g.25748.CDS.2225 or g.25748.CDS.4506 or g.25748.CDS.3118 or g.25748.CDS.2848 or g.25748.CDS.2292 or g.25748.CDS.4527 or g.25748.CDS.2403 or g.25748.CDS.2846 or g.25748.CDS.2195 or g.25748.CDS.903 or g.25748.CDS.4049 or g.25748.CDS.1627 or g.25748.CDS.3481 or g.25748.CDS.4032 or g.25748.CDS.2603 or g.25748.CDS.3827

94. Glycyl-L-phenylalanine transport via ABC system
   ATP [cytoplasm] + Glycylphenylalanine [extracellular] + H2O [cytoplasm] -> ADP [cytoplasm] + Glycylphenylalanine [cytoplasm] + H+ [cytoplasm] + phosphate [cytoplasm]
   Genes: g.25748.CDS.1514 or g.25748.CDS.3806 or g.25748.CDS.2295 or g.25748.CDS.716 or g.25748.CDS.2308 or g.25748.CDS.4026 or g.25748.CDS.951 or g.25748.CDS.2945 or g.25748.CDS.3529 or g.25748.CDS.2048 or g.25748.CDS.1468 or g.25748.CDS.4304 or g.25748.CDS.2957 or g.25748.CDS.3849 or g.25748.CDS.2848 or g.25748.CDS.2292 or g.25748.CDS.4527 or g.25748.CDS.2225 or g.25748.CDS.1652 or g.25748.CDS.4506 or g.25748.CDS.3118 or g.25748.CDS.2196 or g.25748.CDS.835 or g.25748.CDS.3855 or g.25748.CDS.827 or g.25748.CDS.2846 or g.25748.CDS.2195 or g.25748.CDS.2403 or g.25748.CDS.4049 or g.25748.CDS.903 or g.25748.CDS.2603 or g.25748.CDS.4032 or g.25748.CDS.3827 or g.25748.CDS.1627 or g.25748.CDS.3481

95. Glycyl-L-proline transport via ABC system
   ATP [cytoplasm] + Glycylproline [extracellular] + H2O [cytoplasm] -> ADP [cytoplasm] + Glycylproline [cytoplasm] + H+ [cytoplasm] + phosphate [cytoplasm]
   Genes: g.25748.CDS.2048 or g.25748.CDS.951 or g.25748.CDS.2945 or g.25748.CDS.3529 or g.25748.CDS.2308 or g.25748.CDS.4026 or g.25748.CDS.716 or g.25748.CDS.3806 or g.25748.CDS.2295 or g.25748.CDS.1514 or g.25748.CDS.1468 or g.25748.CDS.3849 or g.25748.CDS.4304 or g.25748.CDS.2957 or g.25748.CDS.4527 or g.25748.CDS.2848 or g.25748.CDS.2292 or g.25748.CDS.1652 or g.25748.CDS.2225 or g.25748.CDS.4506 or g.25748.CDS.3118 or g.25748.CDS.2196 or g.25748.CDS.835 or g.25748.CDS.3855 or g.25748.CDS.827 or g.25748.CDS.2846 or g.25748.CDS.2195 or g.25748.CDS.2403 or g.25748.CDS.4049 or g.25748.CDS.903 or g.25748.CDS.3481 or g.25748.CDS.1627 or g.25748.CDS.3827 or g.25748.CDS.4032 or g.25748.CDS.2603

96. Glycyl-L-tyrosine transport via ABC system
   ATP [cytoplasm] + Glycyl-L-tyrosine [extracellular] + H2O [cytoplasm] -> ADP [cytoplasm] + Glycyl-L-tyrosine [cytoplasm] + H+ [cytoplasm] + phosphate [cytoplasm]
   Genes: g.25748.CDS.2048 or g.25748.CDS.951 or g.25748.CDS.3529 or g.25748.CDS.2945 or g.25748.CDS.2308 or g.25748.CDS.4026 or g.25748.CDS.716 or g.25748.CDS.3806 or g.25748.CDS.2295 or g.25748.CDS.1514 or g.25748.CDS.3849 or g.25748.CDS.2957 or g.25748.CDS.4304 or g.25748.CDS.1468 or g.25748.CDS.4506 or g.25748.CDS.3118 or g.25748.CDS.2225 or g.25748.CDS.1652 or g.25748.CDS.2848 or g.25748.CDS.2292 or g.25748.CDS.4527 or g.25748.CDS.827 or g.25748.CDS.3855 or g.25748.CDS.835 or g.25748.CDS.2196 or g.25748.CDS.2195 or g.25748.CDS.2846 or g.25748.CDS.2403 or g.25748.CDS.4049 or g.25748.CDS.903 or g.25748.CDS.4032 or g.25748.CDS.2603 or g.25748.CDS.3827 or g.25748.CDS.1627 or g.25748.CDS.3481

97. Glycine Reversible Transport via Proton Symport
   Glycine [extracellular] + H+ [extracellular] <-> Glycine [cytoplasm] + H+ [cytoplasm]
   Genes: 1231627.3.119_7.peg or 1231627.3.1605_7.peg or 1231627.3.3770_7.peg

98. guanine transport in via proton symport
   Guanine [extracellular] + H+ [extracellular] -> Guanine [cytoplasm] + H+ [cytoplasm]

99. H2O Transport via Diffusion
   H2O [extracellular] <-> H2O [cytoplasm]

100. Heme transport via ABC system, EC 3.6.3.41
   ATP [cytoplasm] + H2O [cytoplasm] + Protoheme [extracellular] -> ADP [cytoplasm] + H+ [cytoplasm] + Protoheme [cytoplasm] + phosphate [cytoplasm]

101. Mercury (Hg+2) ABC transporter
   ATP [cytoplasm] + H2O [cytoplasm] + Hg2+ [cytoplasm] -> ADP [cytoplasm] + H+ [cytoplasm] + Hg2+ [extracellular] + phosphate [cytoplasm]
   Genes: g.25748.CDS.2241 or g.25748.CDS.4433 or g.25748.CDS.427

102. Hypoxanthine transport irreversible
   Hypoxanthine [extracellular] -> Hypoxanthine [cytoplasm]
   Genes: g.25748.CDS.4495

103. L-isoleucine transport via ABC system
   ATP [cytoplasm] + H2O [cytoplasm] + L-isoleucine [extracellular] -> ADP [cytoplasm] + H+ [cytoplasm] + L-isoleucine [cytoplasm] + phosphate [cytoplasm]
   Genes: 1231627.3.2628_26.peg or 1231627.3.2629_23.peg or 1231627.3.2630_24.peg or 1231627.3.2631_25.peg or 1231627.3.2632_22.peg or 1231627.3.3875_22.peg or 1231627.3.3876_23.peg or 1231627.3.3877_26.peg or 1231627.3.3878_25.peg or 1231627.3.3879_24.peg

104. L-isoleucine reversible transport via proton symport
   H+ [extracellular] + L-isoleucine [extracellular] <-> H+ [cytoplasm] + L-isoleucine [cytoplasm]
   Genes: g.25748.CDS.4430 or g.25748.CDS.4147 or g.25748.CDS.4209

105. Transport of L-Isoleucine  via Sodium Symport
   L-isoleucine [extracellular] + Sodium [extracellular] -> L-isoleucine [cytoplasm] + Sodium [cytoplasm]
   Genes: 1231627.3.4237_27.peg or 1231627.3.4397_27.peg or 1231627.3.4438_27.peg

106. Indole-3-pyruvate decarboxylase, EC 4.1.1.43, 4.1.1.74
   H+ + Indolepyruvate <-> CO2 + indol-3-ylacetaldehyde  (cytoplasm)
   Genes: g.25748.CDS.3955

107. Inosine Transport in via Proton Symport, Reversible
   H+ [extracellular] + Inosine [extracellular] <-> H+ [cytoplasm] + Inosine [cytoplasm]
   Genes: g.25748.CDS.2157 or g.25748.CDS.1780

108. Isoniazid permease
   Isoniazid [extracellular] <-> Isoniazid [cytoplasm]

109. L-leucine transport via ABC system
   ATP [cytoplasm] + H2O [cytoplasm] + L-leucine [extracellular] -> ADP [cytoplasm] + H+ [cytoplasm] + L-leucine [cytoplasm] + phosphate [cytoplasm]
   Genes: 1231627.3.2628_26.peg or 1231627.3.2629_23.peg or 1231627.3.2630_24.peg or 1231627.3.2631_25.peg or 1231627.3.2632_22.peg or 1231627.3.3875_22.peg or 1231627.3.3876_23.peg or 1231627.3.3877_26.peg or 1231627.3.3878_25.peg or 1231627.3.3879_24.peg

110. L-leucine reversible transport via proton symport
   H+ [extracellular] + L-leucine [extracellular] <-> H+ [cytoplasm] + L-leucine [cytoplasm]
   Genes: g.25748.CDS.4147 or g.25748.CDS.4430 or g.25748.CDS.4209

111. Transport of L-Leucine via Sodium Symport
   L-leucine [extracellular] + Sodium [extracellular] -> L-leucine [cytoplasm] + Sodium [cytoplasm]
   Genes: 1231627.3.4237_27.peg or 1231627.3.4397_27.peg or 1231627.3.4438_27.peg

112. L-kynurenine transport in via proton symport reversible
   L-kynurenine [extracellular] + H+ [extracellular] <-> L-kynurenine [cytoplasm] + H+ [cytoplasm]

113. L-lysine transport out via proton antiport (cytoplasm to extracellular)
   H+ [extracellular] + L-lysine [cytoplasm] -> H+ [cytoplasm] + L-lysine [extracellular]
   Genes: g.25748.CDS.2339 or g.25748.CDS.4 or g.25748.CDS.47

114. L-Lactate Reversible Transport via Proton Symport
   H+ [extracellular] + L-lactate [extracellular] <-> H+ [cytoplasm] + L-lactate [cytoplasm]

115. maltose transport via ABC system, EC 3.6.3.19
   ATP [cytoplasm] + H2O [cytoplasm] + Maltose [extracellular] -> ADP [cytoplasm] + H+ [cytoplasm] + Maltose [cytoplasm] + phosphate [cytoplasm]
   Genes: g.25748.CDS.3617

116. maltose transport via PEP:Pyr PTS
   Maltose [extracellular] + Phosphoenolpyruvate [cytoplasm] -> Maltose 6-phosphate [cytoplasm] + Pyruvate [cytoplasm]
   Genes: g.25748.CDS.1353

117. L-malate reversible transport via proton symport
   H+ [extracellular] + L-malate [extracellular] <-> H+ [cytoplasm] + L-malate [cytoplasm]
   Genes: g.25748.CDS.1205

118. D-mannose transport via PEP:Pyr PTS
   D-Mannose [extracellular] + Phosphoenolpyruvate [cytoplasm] -> D-Mannose 6-phosphate [cytoplasm] + Pyruvate [cytoplasm]
   Genes: g.25748.CDS.1353

119. Methanol Diffusion
   methanol [extracellular] <-> methanol [cytoplasm]

120. L-methionyl-L-alanine transport via ABC system
   ATP [cytoplasm] + H2O [cytoplasm] + L-methionyl-L-alanine [extracellular] -> ADP [cytoplasm] + H+ [cytoplasm] + L-methionyl-L-alanine [cytoplasm] + phosphate [cytoplasm]
   Genes: g.25748.CDS.4026 or g.25748.CDS.2308 or g.25748.CDS.716 or g.25748.CDS.2048 or g.25748.CDS.2945 or g.25748.CDS.3529 or g.25748.CDS.951 or g.25748.CDS.1514 or g.25748.CDS.3806 or g.25748.CDS.2295 or g.25748.CDS.1468 or g.25748.CDS.3849 or g.25748.CDS.4304 or g.25748.CDS.2957 or g.25748.CDS.3855 or g.25748.CDS.827 or g.25748.CDS.2196 or g.25748.CDS.835 or g.25748.CDS.1652 or g.25748.CDS.2225 or g.25748.CDS.4506 or g.25748.CDS.3118 or g.25748.CDS.2848 or g.25748.CDS.4527 or g.25748.CDS.2292 or g.25748.CDS.4049 or g.25748.CDS.903 or g.25748.CDS.2846 or g.25748.CDS.2195 or g.25748.CDS.2403 or g.25748.CDS.1627 or g.25748.CDS.3481 or g.25748.CDS.2603 or g.25748.CDS.4032 or g.25748.CDS.3827

121. D-methionine transport via ABC system
   ATP [cytoplasm] + H2O [cytoplasm] + D-Methionine [extracellular] -> ADP [cytoplasm] + H+ [cytoplasm] + D-Methionine [cytoplasm] + phosphate [cytoplasm]
   Genes: (g.25748.CDS.3944 or g.25748.CDS.2501) and (g.25748.CDS.3327 or g.25748.CDS.2781)

122. L-methionine S-oxide transport via ABC system
   ATP [cytoplasm] + H2O [cytoplasm] + L-Methionine Sulfoxide [extracellular] -> ADP [cytoplasm] + H+ [cytoplasm] + L-Methionine Sulfoxide [cytoplasm] + phosphate [cytoplasm]
   Genes: (g.25748.CDS.2501 or g.25748.CDS.3944) and (g.25748.CDS.2781 or g.25748.CDS.3327)

123. L-methionine R-oxide transport via ABC system
   ATP [cytoplasm] + H2O [cytoplasm] + L-methionine-R-sulfoxide [extracellular] -> ADP [cytoplasm] + H+ [cytoplasm] + L-methionine-R-sulfoxide [cytoplasm] + phosphate [cytoplasm]
   Genes: (g.25748.CDS.2781 or g.25748.CDS.3327) and (g.25748.CDS.2501 or g.25748.CDS.3944)

124. L-methionine transport via ABC system
   ATP [cytoplasm] + H2O [cytoplasm] + L-methionine [extracellular] -> ADP [cytoplasm] + H+ [cytoplasm] + L-methionine [cytoplasm] + phosphate [cytoplasm]
   Genes: 1231627.3.2465_23.peg or 1231627.3.2493_25.peg or 1231627.3.2494_23.peg or 1231627.3.2495_24.peg or 1231627.3.2985_25.peg or 1231627.3.2986_24.peg or 1231627.3.2987_23.peg or 1231627.3.886_23.peg

125. Menaquinone Secretion/ Uptake (Menaquinone 8)
   Menaquinone 8 [cytoplasm] <-> Menaquinone 8 [extracellular]

126. mannitol transport via PEP:Pyr PTS
   D-Mannitol [extracellular] + Phosphoenolpyruvate [cytoplasm] -> D-Mannitol 1-phosphate [cytoplasm] + Pyruvate [cytoplasm]
   Genes: g.25748.CDS.1353

127. manganese transport via ABC system, EC 3.6.3.35
   ATP [cytoplasm] + H2O [cytoplasm] + Mn2+ [extracellular] -> ADP [cytoplasm] + H+ [cytoplasm] + Mn2+ [cytoplasm] + phosphate [cytoplasm]
   Genes: g.25748.CDS.160 and g.25748.CDS.382 and g.25748.CDS.722

128. manganese transport in via proton symport
   H+ [extracellular] + Mn2+ [extracellular] -> H+ [cytoplasm] + Mn2+ [cytoplasm]
   Genes: g.25748.CDS.3049

129. molybdate transport via ABC system, EC 3.6.3.29
   ATP [cytoplasm] + H2O [cytoplasm] + Molybdate [extracellular] -> ADP [cytoplasm] + H+ [cytoplasm] + Molybdate [cytoplasm] + phosphate [cytoplasm]
   Genes: g.25748.CDS.447

130. Nicotinic acid transport by proton symport reversible
   H+ [cytoplasm] + Nicotinate [cytoplasm] <-> H+ [extracellular] + Nicotinate [extracellular]

131. Sodium Proton Antiporter (H:Na Is 1:1)
   H+ [extracellular] + Sodium [cytoplasm] <-> H+ [cytoplasm] + Sodium [extracellular]
   Genes: g.25748.CDS.1041 or (g.25748.CDS.1959 and g.25748.CDS.2313 and g.25748.CDS.2657) or g.25748.CDS.2855 or g.25748.CDS.1263

132. Transport of Ammonium ion, EC 3.2.1.18
   Ammonium [extracellular] <-> Ammonium [cytoplasm]

133. O2 Transport (Diffusion)
   O2 [extracellular] <-> O2 [cytoplasm]

134. Oxalate secretion by diffusion
   oxalate(2-) [cytoplasm] -> oxalate(2-) [extracellular]

135. Lead (Pb+2) ABC transporter
   ATP [cytoplasm] + H2O [cytoplasm] + Lead [cytoplasm] -> ADP [cytoplasm] + H+ [cytoplasm] + Lead [extracellular] + phosphate [cytoplasm]
   Genes: g.25748.CDS.427 or g.25748.CDS.4433 or g.25748.CDS.2241

136. pimelate transport via diffusion, reversible
   Pimelate [extracellular] <-> Pimelate [cytoplasm]

137. phosphate transport via ABC system, EC 3.6.3.27
   ATP [cytoplasm] + H2O [cytoplasm] + phosphate [extracellular] -> ADP [cytoplasm] + H+ [cytoplasm] + 2 phosphate [cytoplasm]
   Genes: g.25748.CDS.40 and g.25748.CDS.401 and g.25748.CDS.383 and g.25748.CDS.574

138. PIt6b irreversible
   H+ [extracellular] + phosphate [extracellular] -> H+ [cytoplasm] + phosphate [cytoplasm]
   Genes: g.25748.CDS.323 or g.25748.CDS.1725

139. PIt7ir
   3 Sodium [extracellular] + phosphate [extracellular] -> 3 Sodium [cytoplasm] + phosphate [cytoplasm]
   Genes: g.25748.CDS.348 or g.25748.CDS.1086 or g.25748.CDS.3350

140. Pantothenate sodium symporter
   Sodium [extracellular] + (R)-Pantothenate [extracellular] -> Sodium [cytoplasm] + (R)-Pantothenate [cytoplasm]
   Genes: 1231627.3.2621_1.peg or 1231627.3.889.peg

141. Diphosphate export via proton symport
   H+ [cytoplasm] + Diphosphate [cytoplasm] -> H+ [extracellular] + Diphosphate [extracellular]
   Genes: g.25748.CDS.323 or g.25748.CDS.1725

142. L-proline transport via ABC system
   ATP [cytoplasm] + H2O [cytoplasm] + L-proline [extracellular] -> ADP [cytoplasm] + H+ [cytoplasm] + phosphate [cytoplasm] + L-proline [cytoplasm]
   Genes: g.25748.CDS.1577

143. proline transporter
   Sodium [extracellular] + L-proline [extracellular] <-> Sodium [cytoplasm] + L-proline [cytoplasm]
   Genes: g.25748.CDS.283 or g.25748.CDS.815

144. Putrescine-ABC transport, EC 3.6.3.31
   ATP [cytoplasm] + H2O [cytoplasm] + Putrescine [extracellular] -> ADP [cytoplasm] + H+ [cytoplasm] + phosphate [cytoplasm] + Putrescine [cytoplasm]
   Genes: g.25748.CDS.1809 and g.25748.CDS.1554 and (g.25748.CDS.1433 or g.25748.CDS.2628) and g.25748.CDS.1587

145. Pyridoxamine transport via ECF transporter
   ATP [cytoplasm] + H2O [cytoplasm] + Pyridoxamine [extracellular] -> ADP [cytoplasm] + H+ [cytoplasm] + phosphate [cytoplasm] + Pyridoxamine [cytoplasm]

146. Pyridoxine transport via ECF transporter
   ATP [cytoplasm] + H2O [cytoplasm] + Pyridoxine [extracellular] -> ADP [cytoplasm] + H+ [cytoplasm] + phosphate [cytoplasm] + Pyridoxine [cytoplasm]
   Genes: 1231627.3.3020_18.peg

147. Pyridoxal transport via ECF transporter
   ATP [cytoplasm] + H2O [cytoplasm] + Pyridoxal [extracellular] -> ADP [cytoplasm] + H+ [cytoplasm] + phosphate [cytoplasm] + Pyridoxal [cytoplasm]

148. riboflavin transport in via proton symport reversible
   H+ [extracellular] + Riboflavin [extracellular] <-> H+ [cytoplasm] + Riboflavin [cytoplasm]
   Genes: g.25748.CDS.984

149. Riboflavin Transport (ATP Dependent)
   ATP [cytoplasm] + H2O [cytoplasm] + Riboflavin [extracellular] -> ADP [cytoplasm] + H+ [cytoplasm] + phosphate [cytoplasm] + Riboflavin [cytoplasm]
   Genes: 1231627.3.1034.peg

150. salicin transport via PEP:Pyr PTS
   Phosphoenolpyruvate [cytoplasm] + Salicin [extracellular] -> Pyruvate [cytoplasm] + Salicin 6-phosphate [cytoplasm]
   Genes: g.25748.CDS.3860 and g.25748.CDS.1353

151. D sorbitol transport via PEPPyr PTS
   Phosphoenolpyruvate [cytoplasm] + D-glucitol [extracellular] -> Pyruvate [cytoplasm] + D-Sorbitol 6-phosphate [cytoplasm]
   Genes: g.25748.CDS.1353

152. L-serine reversible transport via proton symport
   H+ [extracellular] + L-serine [extracellular] <-> H+ [cytoplasm] + L-serine [cytoplasm]
   Genes: g.25748.CDS.3018 or g.25748.CDS.88 or g.25748.CDS.1737

153. Siroheme transport via ABC system
   ATP [cytoplasm] + H2O [cytoplasm] + Siroheme [extracellular] -> ADP [cytoplasm] + H+ [cytoplasm] + phosphate [cytoplasm] + Siroheme [cytoplasm]

154. sulfate transport in via proton symport
   H+ [extracellular] + sulfate [extracellular] <-> H+ [cytoplasm] + sulfate [cytoplasm]
   Genes: g.25748.CDS.2860 or g.25748.CDS.2764

155. spermidine transport via ABC system, EC 3.6.3.31
   ATP [cytoplasm] + H2O [cytoplasm] + Spermidine [extracellular] -> ADP [cytoplasm] + H+ [cytoplasm] + phosphate [cytoplasm] + Spermidine [cytoplasm]
   Genes: g.25748.CDS.1587 and g.25748.CDS.1809 and g.25748.CDS.1554 and (g.25748.CDS.1433 or g.25748.CDS.2628)

156. succinate transport via proton symport
   H+ [extracellular] + Succinate [extracellular] <-> H+ [cytoplasm] + Succinate [cytoplasm]

157. sucrose transport via PEP:Pyr PTS, EC 2.7.1.69
   Phosphoenolpyruvate [cytoplasm] + Sucrose [extracellular] -> Pyruvate [cytoplasm] + Sucrose 6-phosphate [cytoplasm]
   Genes: g.25748.CDS.1353

158. sulfate transport via ABC system, EC 3.6.3.25
   ATP [cytoplasm] + H2O [cytoplasm] + sulfate [extracellular] -> ADP [cytoplasm] + H+ [cytoplasm] + phosphate [cytoplasm] + sulfate [cytoplasm]
   Genes: g.25748.CDS.2146 and g.25748.CDS.2005 and g.25748.CDS.2778

159. Thymidine Transport in via Proton Symport Reversible
   H+ [extracellular] + Thymidine [extracellular] <-> H+ [cytoplasm] + Thymidine [cytoplasm]
   Genes: g.25748.CDS.2157 or g.25748.CDS.1780

160. thiamine transport via ABC system
   ATP [cytoplasm] + H2O [cytoplasm] + Thiamin [extracellular] -> ADP [cytoplasm] + H+ [cytoplasm] + phosphate [cytoplasm] + Thiamin [cytoplasm]
   Genes: 1231627.3.2603_25.peg or 1231627.3.2604_24.peg or 1231627.3.2606_23.peg or 1231627.3.3327_25.peg or 1231627.3.3328_24.peg

161. Thiamine Transport in via Proton Antiport
   H+ [cytoplasm] + Thiamin [extracellular] <-> H+ [extracellular] + Thiamin [cytoplasm]
   Genes: g.25748.CDS.1815 or g.25748.CDS.438

162. trehalose transport via PEP:Pyr PTS, EC 2.7.1.69
   Phosphoenolpyruvate [cytoplasm] + Trehalose [extracellular] -> Pyruvate [cytoplasm] + alpha,alpha-Trehalose 6-phosphate [cytoplasm]
   Genes: g.25748.CDS.1353

163. L-tryptophan reversible transport via proton symport
   H+ [extracellular] + L-tryptophan [extracellular] <-> H+ [cytoplasm] + L-tryptophan [cytoplasm]
   Genes: 1231627.3.3282_18.peg

164. Tryptamine transport out via proton symport
   H+ [cytoplasm] + Tryptamine [cytoplasm] -> H+ [extracellular] + Tryptamine [extracellular]

165. thiosulfate transport via ABC system, EC 3.6.3.25
   ATP [cytoplasm] + H2O [cytoplasm] + thiosulfate(2-) [extracellular] -> ADP [cytoplasm] + H+ [cytoplasm] + phosphate [cytoplasm] + thiosulfate(2-) [cytoplasm]
   Genes: g.25748.CDS.2005

166. uracil transport in via proton symport
   H+ [extracellular] + uracil [extracellular] -> H+ [cytoplasm] + uracil [cytoplasm]
   Genes: g.25748.CDS.1815 or g.25748.CDS.438 or g.25748.CDS.3134

167. Uridine Transport in via Proton Symport Reversible
   H+ [extracellular] + Uridine [extracellular] <-> H+ [cytoplasm] + Uridine [cytoplasm]
   Genes: g.25748.CDS.2157 or g.25748.CDS.1780

168. L-valine transport via ABC system
   ATP [cytoplasm] + H2O [cytoplasm] + L-valine [extracellular] -> ADP [cytoplasm] + H+ [cytoplasm] + phosphate [cytoplasm] + L-valine [cytoplasm]
   Genes: 1231627.3.2628_26.peg or 1231627.3.2629_23.peg or 1231627.3.2630_24.peg or 1231627.3.2631_25.peg or 1231627.3.2632_22.peg or 1231627.3.3875_22.peg or 1231627.3.3876_23.peg or 1231627.3.3877_26.peg or 1231627.3.3878_25.peg or 1231627.3.3879_24.peg

169. L-valine reversible transport via proton symport
   H+ [extracellular] + L-valine [extracellular] <-> H+ [cytoplasm] + L-valine [cytoplasm]
   Genes: g.25748.CDS.4209 or g.25748.CDS.4147 or g.25748.CDS.4430

170. L-Valine Transport in via Sodium Symport
   Sodium [extracellular] + L-valine [extracellular] -> Sodium [cytoplasm] + L-valine [cytoplasm]
   Genes: 1231627.3.4237_27.peg or 1231627.3.4397_27.peg or 1231627.3.4438_27.peg

171. xanthine transport in via proton symport
   H+ [extracellular] + Xanthine [extracellular] -> H+ [cytoplasm] + Xanthine [cytoplasm]
   Genes: 1231627.3.1084.peg or 1231627.3.3203.peg

172. Major Facilitator (Mfs) Tcdb:2.A.18.6.3
   L-glutamate [extracellular] + Sodium [extracellular] -> L-glutamate [cytoplasm] + Sodium [cytoplasm]
   Genes: g.25748.CDS.4042 or g.25748.CDS.817

173. Major Facilitator(MFS) TCDB:2.A.1.14.6
   Chloride [extracellular] <-> Chloride [cytoplasm]

174. 7-Aminoclonazepam transport, reversible, hypothetical reaction
   7-Aminoclonazepam [extracellular] <-> 7-Aminoclonazepam [cytoplasm]

175. 7-Amino Nitrozepam transport, reversible, hypothetical reaction
   7-Amino Nitrozepam [extracellular] <-> 7-Amino Nitrozepam [cytoplasm]

176. Chloramphenicol transport, reversible, hypothetical reaction
   Chloramphenicol [extracellular] <-> Chloramphenicol [cytoplasm]

177. Clonazepam transport, reversible, hypothetical reaction
   Clonazepam [extracellular] <-> Clonazepam [cytoplasm]

178. Nitrosochloramphenicol transport, reversible, hypothetical reaction
   Nitrosochloramphenicol [extracellular] <-> Nitrosochloramphenicol [cytoplasm]

179. Nitrazepam transport, reversible, hypothetical reaction
   Nitrazepam, Benzalin, Neozepam [extracellular] <-> Nitrazepam, Benzalin, Neozepam [cytoplasm]

180. Copper transport via ABC system, EC 3.6.3.4
   ATP [cytoplasm] + Cu2+ [extracellular] + H2O [cytoplasm] -> ADP [cytoplasm] + Cu2+ [cytoplasm] + H+ [cytoplasm] + phosphate [cytoplasm]
   Genes: g.25748.CDS.2241 or g.25748.CDS.4433 or g.25748.CDS.427

181. Copper export via ATPase, EC 3.6.3, 3.6.3.4
   ATP [cytoplasm] + Cu2+ [cytoplasm] + H2O [cytoplasm] -> ADP [cytoplasm] + Cu2+ [extracellular] + H+ [cytoplasm] + phosphate [cytoplasm]
   Genes: g.25748.CDS.2241 or g.25748.CDS.427 or g.25748.CDS.4433

182. magnesium transport via ABC system, EC 3.6.3.2
   ATP [cytoplasm] + H2O [cytoplasm] + magnesium [extracellular] -> ADP [cytoplasm] + H+ [cytoplasm] + magnesium [cytoplasm] + phosphate [cytoplasm]

183. magnesium transport in/out via permease (no H+)
   magnesium [cytoplasm] <-> magnesium [extracellular]
   Genes: g.25748.CDS.4340 or g.25748.CDS.3031 or g.25748.CDS.3216

184. propionate transport in via proton symport irreversible
   H+ [extracellular] + Propionate [extracellular] -> H+ [cytoplasm] + Propionate [cytoplasm]

185. Propionate transport via proton symport reversible
   H+ [cytoplasm] + Propionate [cytoplasm] <-> H+ [extracellular] + Propionate [extracellular]

Subsystem: Transport, extracellular